# Cardiolipin Biosynthesis CL(22:6(4Z,7Z,10Z,13Z,16Z,19Z)/22:6(4Z,7Z,10Z,13Z,16Z,19Z)/14:0/18:1(9Z)) (SMP0287892)

Organism: Homo sapiens
Category: Metabolite Pathway / Metabolic

## Summary
Cardiolipin (CL) is an important component of the inner mitochondrial membrane where it constitutes about 20% of the total lipid composition. It is essential for the optimal function of numerous enzymes that are involved in mitochondrial energy metabolism (Wikipedia). Cardiolipin biosynthesis occurs mainly in the mitochondria, but there also exists an alternative synthesis route for CDP-diacylglycerol that takes place in the endoplasmic reticulum. This second route may supplement this pathway. All membrane-localized enzymes are coloured dark green in the image. First, dihydroxyacetone phosphate (or glycerone phosphate) from glycolysis is used by the cytosolic enzyme glycerol-3-phosphate dehydrogenase [NAD(+)] to synthesize sn-glycerol 3-phosphate. Second, the mitochondrial outer membrane enzyme glycerol-3-phosphate acyltransferase esterifies an acyl-group to the sn-1 position of sn-glycerol 3-phosphate to form 1-acyl-sn-glycerol 3-phosphate (lysophosphatidic acid or LPA). Third, the enzyme 1-acyl-sn-glycerol-3-phosphate acyltransferase converts LPA into phosphatidic acid (PA or 1,2-diacyl-sn-glycerol 3-phosphate) by esterifying an acyl-group to the sn-2 position of the glycerol backbone. PA is then transferred to the inner mitochondrial membrane to continue cardiolipin synthesis. Fourth, magnesium-dependent phosphatidate cytidylyltransferase catalyzes the conversion of PA into CDP-diacylglycerol. Fifth, CDP-diacylglycerol--glycerol-3-phosphate 3-phosphatidyltransferase synthesizes phosphatidylglycerophosphate (PGP). Sixth, phosphatidylglycerophosphatase and protein-tyrosine phosphatase dephosphorylates PGP to form phosphatidylglycerol (PG). Last, cardiolipin synthase catalyzes the synthesis of cardiolipin by transferring a phosphatidyl group from a second CDP-diacylglycerol to PG. It requires a divalent metal cation cofactor.

## Reactions among these elements
1. Dihydroxyacetone phosphate + NADH => Glycerol 3-phosphate + NAD; enzyme: Glycerol-3-phosphate dehydrogenase [NAD(+)], cytoplasmic (GPD1)
2. Docosahexaenoyl-CoA + Glycerol 3-phosphate => Coenzyme A + LysoPA(22:6(4Z,7Z,10Z,13Z,16Z,19Z)/0:0); enzyme: Glycerol-3-phosphate acyltransferase (GPAM)
3. LysoPA(22:6(4Z,7Z,10Z,13Z,16Z,19Z)/0:0) + Docosahexaenoyl-CoA => PA(22:6(4Z,7Z,10Z,13Z,16Z,19Z)/22:6(4Z,7Z,10Z,13Z,16Z,19Z)) + Coenzyme A; enzyme: 1-Acyl-sn-glycerol-3-phosphate acyltransferase epsilon (AGPAT5)
4. Cytidine triphosphate + PA(22:6(4Z,7Z,10Z,13Z,16Z,19Z)/22:6(4Z,7Z,10Z,13Z,16Z,19Z)) => Pyrophosphate + CDP-DG(22:6(4Z,7Z,10Z,13Z,16Z,19Z)/22:6(4Z,7Z,10Z,13Z,16Z,19Z)); enzyme: Phosphatidate cytidylyltransferase 2 (CDS2)
5. CDP-DG(22:6(4Z,7Z,10Z,13Z,16Z,19Z)/22:6(4Z,7Z,10Z,13Z,16Z,19Z)) + Glycerol 3-phosphate => PGP(22:6(4Z,7Z,10Z,13Z,16Z,19Z)/22:6(4Z,7Z,10Z,13Z,16Z,19Z)) + Cytidine monophosphate; enzyme: CDP-diacylglycerol--glycerol-3-phosphate 3-phosphatidyltransferase, mitochondrial (PGS1)

## Proteins
Glycerol-3-phosphate dehydrogenase [NAD(+)], cytoplasmic (GPD1, P21695); 1-Acyl-sn-glycerol-3-phosphate acyltransferase epsilon (AGPAT5, Q9NUQ2); Phosphatidate cytidylyltransferase 2 (CDS2, O95674); CDP-diacylglycerol--glycerol-3-phosphate 3-phosphatidyltransferase, mitochondrial (PGS1, Q32NB8); Phosphatidylglycerophosphatase and protein-tyrosine phosphatase 1 (PTPMT1, Q8WUK0); Cardiolipin synthase (CRLS1, Q9UJA2); Glycerol-3-phosphate acyltransferase

## Genes in the diagram
GPAM

## Metabolites
CDP-DG(14:0/18:1(9Z)); CDP-DG(22:6(4Z,7Z,10Z,13Z,16Z,19Z)/22:6(4Z,7Z,10Z,13Z,16Z,19Z)); Coenzyme A; Cytidine monophosphate; Cytidine triphosphate; Dihydroxyacetone phosphate; Docosahexaenoyl-CoA; Glycerol 3-phosphate; Hydrogen Ion; LysoPA(22:6(4Z,7Z,10Z,13Z,16Z,19Z)/0:0); NAD; NADH; PA(22:6(4Z,7Z,10Z,13Z,16Z,19Z)/22:6(4Z,7Z,10Z,13Z,16Z,19Z)); PG(16:0/16:0); PGP(22:6(4Z,7Z,10Z,13Z,16Z,19Z)/22:6(4Z,7Z,10Z,13Z,16Z,19Z)); Phosphate; Pyrophosphate; Water

## References
PMID 16678169, PMID 21173190, PMID 22409430, PMID 18238778, PMID 16460752, PMID 24549054, PMID 7772607, PMID 14702039, PMID 17974005